Path2Models BMID000000140558: Glyoxylate and dicarboxylate metabolism
Organism: Thermomicrobium roseum (strain ATCC 27502 / DSM 5159 / P-2)
35 reactions and 67 genes.
The model assigns no subsystems; reactions are grouped by the KEGG pathway of their KEGG reaction, so a group may be only a fragment of its pathway. Arrows are two-way because the pipeline did not curate directions.

1. isocitrate hydro-lyase (cis-aconitate-forming) (MNXR30609_i), EC 4.2.1.3
   H2O + cis-aconitate(3-) ⇌ isocitrate(3-)  (intracellular)
   Genes: trd_A0562

2. isocitrate glyoxylate-lyase (succinate-forming) (MNXR31733_i), EC 4.1.3.1
   isocitrate(3-) ⇌ succinate(2-) + glyoxylate  (intracellular)
   Genes: trd_0496

3. acetyl-CoA:glyoxylate C-acetyltransferase (thioester-hydrolysing, carboxymethyl-forming) (MNXR3388_i), EC 2.3.3.9, 4.1.3.2
   H2O + acetyl-CoA(4-) + glyoxylate ⇌ H(+) + CoA + (S)-malate  (intracellular)
   Genes: trd_0495 or MetaCyc_GI0S_493_MONOMER

4. (S)-malate:NAD+ oxidoreductase (MNXR3464_i), EC 1.1.1.299, 1.1.1.37, 1.1.1.38
   H(+) + NADH(2-) + oxaloacetate ⇌ NAD(+) + (S)-malate  (intracellular)
   Genes: trd_0921 or MetaCyc_GI0S_913_MONOMER

5. (S)-Malate:CoA ligase (ADP-forming) (MNXR9750_i), EC 6.2.1.9
   CoA + ATP + (S)-malate ⇌ (S)-malyl-CoA + ADP + phosphate  (intracellular)
   Genes: MetaCyc_GI0S_1791_MONOMER

6. (3S)-3-carboxy-3-hydroxypropanoyl-CoA glyoxylate-lyase (acetyl-CoA-forming) (MNXR7109_i), EC 4.1.3.24
   acetyl-CoA(4-) + glyoxylate ⇌ (S)-malyl-CoA  (intracellular)
   Genes: MetaCyc_GI0S_453_MONOMER

7. D-Glycerate:NAD+ 2-oxidoreductase (MNXR2769_i), EC 1.1.1.26, 1.1.1.29, 1.1.1.79, 1.1.1.81
   H(+) + NADH(2-) + 3-hydroxypyruvate ⇌ D-glycerate + NAD(+)  (intracellular)
   Genes: trd_1031 or trd_0796

8. D-Glycerate:NADP+ 2-oxidoreductase (MNXR3016_i), EC 1.1.1.79, 1.1.1.81, 1.1.1.92
   H(+) + 3-hydroxypyruvate + NADPH ⇌ D-glycerate + NADP(+)  (intracellular)
   Genes: trd_1031 or trd_0796 or MetaCyc_GI0S_1019_MONOMER

9. (R)-Glycerate:NAD+ oxidoreductase (MNXR5147_i), EC 1.1.1.-, 1.1.1.60
   H(+) + NADH(2-) + 2-hydroxy-3-oxopropanoate ⇌ D-glycerate + NAD(+)  (intracellular)
   Genes: trd_A0460 or MetaCyc_GI0S_2607_MONOMER

10. (R)-Glycerate:NADP+ oxidoreductase (MNXR6034_i), EC 1.1.1.60
   H(+) + 2-hydroxy-3-oxopropanoate + NADPH ⇌ D-glycerate + NADP(+)  (intracellular)
   Genes: trd_A0460 or MetaCyc_GI0S_2607_MONOMER or MetaCyc_GI0S_2428_MONOMER

11. glycolate:NADP+ oxidoreductase (MNXR2760_i), EC 1.1.1.26, 1.1.1.79
   H(+) + NADPH + glyoxylate ⇌ glycolate + NADP(+)  (intracellular)
   Genes: trd_0260 or trd_0261 or trd_0262 or trd_0796

12. Glycolate:oxygen 2-oxidoreductase (MNXR2764_i), EC 1.1.3.-, 1.1.3.15
   hydrogen peroxide + glyoxylate ⇌ glycolate + dioxygen  (intracellular)
   Genes: trd_0260 or trd_0261 or trd_0262 or trd_0796

13. Glycolate:NAD+ oxidoreductase (MNXR2759_i), EC 1.1.1.26, 1.1.1.29, 1.1.1.79
   H(+) + NADH(2-) + glyoxylate ⇌ glycolate + NAD(+)  (intracellular)
   Genes: trd_0796 or trd_0260 or trd_0261 or trd_0262 or MetaCyc_GI0S_789_MONOMER or MetaCyc_GI0S_1839_MONOMER

14. glycolate:acceptor 2-oxidoreductase (MNXR56637_i), EC 1.1.99.14
   AH2 + glyoxylate ⇌ glycolate + an oxidized electron acceptor  (intracellular)
   Genes: trd_0260 or trd_0261 or trd_0262 or trd_0796 or MetaCyc_GI0S_258_MONOMER or MetaCyc_GI0S_259_MONOMER or MetaCyc_GI0S_1153_MONOMER

15. 2-Phosphoglycolate phosphohydrolase (MNXR4193_i), EC 3.1.3.18
   H2O + 2-phosphonatoglycolate(3-) ⇌ glycolate + phosphate  (intracellular)
   Genes: MetaCyc_GI0S_278_MONOMER

16. Formate:NAD+ oxidoreductase (MNXR2200_i), EC 1.2.1.2
   formate + NAD(+) ⇌ NADH(2-) + CO(2)  (intracellular)
   Genes: trd_1471 or trd_1973 or trd_1974 or trd_A0056 or MetaCyc_GI0S_2596_MONOMER or MetaCyc_GI0S_786_MONOMER or MetaCyc_GI0S_2024_MONOMER or MetaCyc_GI0S_2025_MONOMER

17. glycine synthase (MNXR2758_i), EC 1.4.4.2, 1.8.1.4, 2.1.2.10
   glycine + (6S)-5,6,7,8-tetrahydrofolate + NAD(+) ⇌ NADH(2-) + CO(2) + NH4(+) + (6R)-5,10-methylenetetrahydrofolate  (intracellular)
   Genes: trd_0143 or trd_0144 or trd_0157 or trd_0752 or trd_0751 or MetaCyc_GI0S_744_MONOMER

18. Formate:ferricytochrome-b1 oxidoreductase (MNXR59452_i), EC 1.2.2.1
   H(+) + CO(2) + ferrocytochrome b1 ⇌ formate + ferricytochrome b1  (intracellular)
   Genes: MetaCyc_GI0S_2596_MONOMER

19. Formamide amidohydrolase (MNXR2273_i), EC 3.5.1.49
   formamide + H2O ⇌ NH4(+) + formate  (intracellular)
   Genes: trd_A0546 or MetaCyc_GI0S_2514_MONOMER

20. 10-Formyltetrahydrofolate amidohydrolase (MNXR2317_i), EC 3.5.1.10
   H2O + 10-formyltetrahydrofolate(2-) ⇌ H(+) + formate + (6S)-5,6,7,8-tetrahydrofolate  (intracellular)

21. 5,10-Methylenetetrahydrofolate:glycine hydroxymethyltransferase (MNXR2619_i), EC 2.1.2.1
   (6R)-5,10-methylenetetrahydrofolate + H2O + glycine ⇌ L-serine + (6S)-5,6,7,8-tetrahydrofolate  (intracellular)
   Genes: trd_0755 or trd_0751 or MetaCyc_GI0S_748_MONOMER

22. L-Serine:glyoxylate aminotransferase (MNXR5465_i), EC 2.6.1.45
   L-serine + glyoxylate ⇌ glycine + 3-hydroxypyruvate  (intracellular)
   Genes: trd_0755 or MetaCyc_GI0S_1025_MONOMER

23. L-Glutamate:ammonia ligase (ADP-forming) (MNXR32767_i), EC 6.3.1.2
   H(+) + L-glutamine zwitterion + ADP + phosphate ⇌ NH4(+) + ATP + L-glutamate  (intracellular)
   Genes: trd_1557 or trd_1558 or trd_A0430 or trd_A0665 or MetaCyc_GI0S_2398_MONOMER or MetaCyc_GI0S_2633_MONOMER or MetaCyc_GI0S_1543_MONOMER or MetaCyc_GI0S_1544_MONOMER

24. meso-tartrate:NAD+ oxidoreductase (MNXR7120_i), EC 1.1.1.93, 1.3.1.7
   H(+) + NADH(2-) + 2-hydroxy-3-oxosuccinate(2-) ⇌ (2R,3S)-tartrate + NAD(+)  (intracellular)
   Genes: trd_1342 or MetaCyc_GI0S_1330_MONOMER

25. R06180 (MNXR16467_i), EC 1.1.1.93
   H(+) + NADH(2-) + 2-hydroxy-3-oxosuccinate(2-) ⇌ NAD(+) + L-tartrate  (intracellular)
   Genes: trd_1342 or MetaCyc_GI0S_1330_MONOMER

26. D-Ribulose 1,5-bisphosphate oxygenase (MNXR13127_i), EC 4.1.1.-, 4.1.1.39
   2 H(+) + 3-phospho-D-glycerate + 2-phosphonatoglycolate(3-) ⇌ D-ribulose 1,5-bisphosphate(4-) + dioxygen  (intracellular)
   Genes: trd_0132

27. hydrogen-peroxide:hydrogen-peroxide oxidoreductase (MNXR1045_i), EC 1.11.1.21, 1.11.1.6
   2 H2O + dioxygen ⇌ 2 hydrogen peroxide  (intracellular)
   Genes: MetaCyc_GI0S_847_MONOMER

28. 4-hydroxy-2-oxoglutarate glyoxylate-lyase (pyruvate-forming) (MNXR1487_i), EC 4.1.1.3, 4.1.2.14, 4.1.3.16
   pyruvate + glyoxylate ⇌ 4-hydroxy-2-oxoglutarate(2-)  (intracellular)
   Genes: trd_0197

29. citrate hydro-lyase (cis-aconitate-forming) (MNXR443_i), EC 4.2.1.3, 4.2.1.4
   H2O + cis-aconitate(3-) ⇌ citrate  (intracellular)
   Genes: trd_A0562 or MetaCyc_GI0S_2530_MONOMER

30. acetyl-CoA:oxaloacetate C-acetyltransferase (thioester-hydrolysing) (MNXR1298_i), EC 2.3.3.1, 2.3.3.3, 4.1.3.7
   H2O + acetyl-CoA(4-) + oxaloacetate ⇌ H(+) + CoA + citrate  (intracellular)
   Genes: trd_A0503 or trd_0455 or MetaCyc_GI0S_2143_MONOMER or MetaCyc_GI0S_2471_MONOMER

31. Acetyl-CoA:acetyl-CoA C-acetyltransferase (MNXR341_i), EC 2.3.1.16, 2.3.1.9
   CoA + acetoacetyl-CoA(4-) ⇌ 2 acetyl-CoA(4-)  (intracellular)
   Genes: trd_0712

32. (R)-Methylmalonyl-CoA CoA-carbonylmutase (MNXR3604_i), EC 5.4.99.2
   succinyl-CoA(5-) ⇌ (R)-methylmalonyl-CoA(5-)  (intracellular)
   Genes: trd_0804 or trd_1560

33. Methylmalonyl-CoA epimerase (MNXR3601_i), EC 5.1.99.1
   (R)-methylmalonyl-CoA(5-) ⇌ (S)-methylmalonyl-CoA(5-)  (intracellular)
   Genes: trd_1923

34. (3R)-3-Hydroxybutanoyl-CoA hydro-lyase (MNXR154_i), EC 1.1.1.36, 4.2.1.55
   H2O + crotonoyl-CoA(4-) ⇌ (R)-3-hydroxybutanoyl-CoA(4-)  (intracellular)
   Genes: trd_0041 or MetaCyc_GI0S_39_MONOMER or MetaCyc_GI0S_1749_MONOMER

35. (2S)-ethylmalonyl-CoA epimerase (MNXR61288_i), EC 5.1.99.1
   (2S)-ethylmalonyl-CoA ⇌ (S)-ethylmalonyl-CoA  (intracellular)
   Genes: trd_1923